Pathway: Metabolic pathways - Paraburkholderia pallida (part 12 of 12)
KEGG pathway ppai01100
Organism: Paraburkholderia pallida (Prokaryotes > Bacteria > Betaproteobacteria > Paraburkholderia)
Projected from a reference pathway through KEGG orthologs, so not all of it need apply to this organism.

[Further reactions]
* L-Selenocysteine <=> L-Alanine + Hydrogen selenide. L-Selenocysteine + Reduced acceptor <=> Hydrogen selenide + L-Alanine + Acceptor (R03599, EC 4.4.1.16). Catalysed by cysteine desulfurase / selenocysteine lyase: E1956_18005, E1956_40435, E1956_40520.
* Hydrogen selenide <=> Selenophosphoric acid. ATP + Hydrogen selenide + H2O <=> AMP + Selenophosphoric acid + Orthophosphate (R03595, EC 2.7.9.3). Catalysed by selenide, water dikinase: selD (E1956_25835).
* Selenophosphoric acid <=> L-Selenocysteinyl-tRNA(Sec). L-Seryl-tRNA(Sec) + Selenophosphoric acid <=> L-Selenocysteinyl-tRNA(Sec) + Orthophosphate (R08219, EC 2.9.1.1). Catalysed by L-seryl-tRNA(Ser) seleniumtransferase: E1956_22390.
* Glutaminyl-tRNA <=> L-Glutamine. ATP + L-Glutamine + tRNA(Gln) <=> AMP + Diphosphate + Glutaminyl-tRNA (R03652, EC 6.1.1.18). Catalysed by glutaminyl-tRNA synthetase: E1956_12995.
* 2-Dehydro-3-deoxy-L-fuconate <=> L-Fuconate. L-Fuconate <=> 2-Dehydro-3-deoxy-L-fuconate + H2O (R03688, EC 4.2.1.68). Catalysed by L-fuconate dehydratase: E1956_34220.
* Aminoacetone <=> Methylglyoxal. Aminoacetone + H2O + Oxygen <=> Methylglyoxal + Ammonia + Hydrogen peroxide (R02529, EC 1.4.3.21, 1.4.3.4). Catalysed by monoamine oxidase: E1956_16220, E1956_16265, E1956_42780, E1956_42815; primary-amine oxidase: E1956_08560.
* Phylloquinone <=> Phylloquinol. Phylloquinone + NADH + H+ <=> Phylloquinol + NAD+ (R03816, EC 1.6.5.2). Catalysed by NAD(P)H dehydrogenase (quinone): E1956_19250, E1956_30925, E1956_33730, E1956_40025, E1956_42730; NAD(P)H dehydrogenase (quinone): E1956_04000, wrbA.
* Glutaminyl-tRNA <=> L-Glutamyl-tRNA(Gln). Glutaminyl-tRNA + L-Glutamate + Orthophosphate + ADP <=> L-Glutamyl-tRNA(Gln) + L-Glutamine + ATP + H2O (R03905, EC 6.3.5.7). Catalysed by aspartyl-tRNA(Asn)/glutamyl-tRNA(Gln) amidotransferase subunit A: gatA (E1956_02515), E1956_07270, E1956_29475, E1956_36180; aspartyl-tRNA(Asn)/glutamyl-tRNA(Gln) amidotransferase subunit B: gatB (E1956_02510); aspartyl-tRNA(Asn)/glutamyl-tRNA(Gln) amidotransferase subunit C: gatC (E1956_02520).
* 3'-CMP <=> Cytidine. 3'-CMP + H2O <=> Cytidine + Orthophosphate (R02370, EC 3.1.3.6). Catalysed by 5'/3'-nucleotidase: surE.
* Chloranil <=> Tetrachlorohydroquinone. Tetrachlorohydroquinone + NAD+ <=> Chloranil + NADH + H+ (R11585, EC 1.1.1.404). Catalysed by tetrachlorobenzoquinone reductase: E1956_21855, E1956_21970, E1956_36270.
* 2-Hydroxyglutarate <=> 2-Hydroxyglutaryl-CoA. Acetyl-CoA + 2-Hydroxyglutarate <=> Acetate + 2-Hydroxyglutaryl-CoA (R04000, EC 2.8.3.12). Catalysed by glutaconate CoA-transferase, subunit A: E1956_34465; glutaconate CoA-transferase, subunit B: E1956_34470, E1956_37130.
* 3-Hydroxyisovaleryl-CoA <=> 3-Methylcrotonyl-CoA. 3-Hydroxyisovaleryl-CoA <=> 3-Methylcrotonyl-CoA + H2O (R04137, EC 4.2.1.17). Catalysed by enoyl-CoA hydratase: E1956_05015; 3-hydroxyacyl-CoA dehydrogenase / enoyl-CoA hydratase / 3-hydroxybutyryl-CoA epimerase: E1956_19320, E1956_43965.
* 2-Aminoethylphosphonate <=> Phosphonoacetaldehyde. 2-Aminoethylphosphonate + Pyruvate <=> Phosphonoacetaldehyde + L-Alanine (R04152, EC 2.6.1.37). Catalysed by 2-aminoethylphosphonate-pyruvate transaminase: E1956_10560, E1956_20715, E1956_23905, E1956_38190.
* (2S,3S)-3-Hydroxy-2-methylbutanoyl-CoA <=> 2-Methylacetoacetyl-CoA. (2S,3S)-3-Hydroxy-2-methylbutanoyl-CoA + NAD+ <=> 2-Methylacetoacetyl-CoA + NADH + H+ (R04203, EC 1.1.1.35). Catalysed by 3-hydroxyacyl-CoA dehydrogenase / enoyl-CoA hydratase / 3-hydroxybutyryl-CoA epimerase: E1956_19320, E1956_43965.
* (2S,3S)-3-Hydroxy-2-methylbutanoyl-CoA <=> 2-Methylbut-2-enoyl-CoA. (2S,3S)-3-Hydroxy-2-methylbutanoyl-CoA <=> 2-Methylbut-2-enoyl-CoA + H2O (R04204, EC 4.2.1.17). Catalysed by enoyl-CoA hydratase: E1956_05015; 3-hydroxyacyl-CoA dehydrogenase / enoyl-CoA hydratase / 3-hydroxybutyryl-CoA epimerase: E1956_19320, E1956_43965.
* 2-Methylbut-2-enoyl-CoA <=> (S)-2-Methylbutanoyl-CoA. (S)-2-Methylbutanoyl-CoA + Acceptor <=> 2-Methylbut-2-enoyl-CoA + Reduced acceptor (R03172, EC 1.3.8.7). Catalysed by acyl-CoA dehydrogenase: E1956_13150, E1956_15285, E1956_16020, E1956_19085, E1956_24605, E1956_28330, E1956_32285, E1956_33700, E1956_36655, E1956_38125, E1956_42890.
* 4-Hydroxyphenylethanol <=> 4-Hydroxyphenylacetaldehyde. 4-Hydroxyphenylethanol + NAD+ <=> 4-Hydroxyphenylacetaldehyde + NADH + H+ (R04304, EC 1.1.1.90). Catalysed by aryl-alcohol dehydrogenase: E1956_33625, E1956_34680.
* O-1-Alk-1-enyl-2-acyl-sn-glycero-3-phosphoethanolamine <=> 1-Alkenyl-2-acylglycerol. O-1-Alk-1-enyl-2-acyl-sn-glycero-3-phosphoethanolamine + H2O <=> 1-Alkenyl-2-acylglycerol + Ethanolamine phosphate (R07381, EC 3.1.4.3). Catalysed by phospholipase C: E1956_03380, E1956_16930, E1956_17535, E1956_32225, E1956_32400, E1956_40175.
* 4-Carboxy-4-hydroxy-2-oxoadipate <=> (1E)-4-Oxobut-1-ene-1,2,4-tricarboxylate. 4-Carboxy-4-hydroxy-2-oxoadipate <=> (1E)-4-Oxobut-1-ene-1,2,4-tricarboxylate + H2O (R04478, EC 4.2.1.83). Catalysed by 4-oxalmesaconate hydratase: E1956_29955, E1956_34565, E1956_36290.
* 3-(3-Hydroxyphenyl)propanoic acid <=> 3-(2,3-Dihydroxyphenyl)propanoate. 3-(3-Hydroxyphenyl)propanoic acid + Oxygen + NADH + H+ <=> 3-(2,3-Dihydroxyphenyl)propanoate + H2O + NAD+ (R06786, EC 1.14.13.127). Catalysed by 3-(3-hydroxy-phenyl)propionate hydroxylase: E1956_20810, E1956_21270, E1956_24340, E1956_25270, E1956_38005, E1956_40630.
* Phenylpropanoate <=> cis-3-(Carboxy-ethyl)-3,5-cyclo-hexadiene-1,2-diol. Phenylpropanoate + Oxygen + NADH + H+ <=> cis-3-(Carboxy-ethyl)-3,5-cyclo-hexadiene-1,2-diol + NAD+ (R06782, EC 1.14.12.19). Catalysed by 3-phenylpropionate/trans-cinnamate dioxygenase ferredoxin reductase component: E1956_17410, E1956_24375, E1956_29625, E1956_31750, E1956_41195; 3-phenylpropionate/trans-cinnamate dioxygenase subunit alpha: E1956_24355; 3-phenylpropionate/trans-cinnamate dioxygenase subunit beta: E1956_24360; 3-phenylpropionate/trans-cinnamate dioxygenase ferredoxin component: E1956_18020, E1956_24365, E1956_29630, E1956_31755.
* cis-3-(Carboxy-ethyl)-3,5-cyclo-hexadiene-1,2-diol <=> 3-(2,3-Dihydroxyphenyl)propanoate. cis-3-(Carboxy-ethyl)-3,5-cyclo-hexadiene-1,2-diol + NAD+ <=> 3-(2,3-Dihydroxyphenyl)propanoate + NADH + H+ (R06784, EC 1.3.1.87). Catalysed by 2,3-dihydroxy-2,3-dihydrophenylpropionate dehydrogenase: hcaB.
* 5-Hydroxyindoleacetaldehyde <=> 5-Hydroxyindoleacetate. 5-Hydroxyindoleacetaldehyde + NAD+ + H2O <=> 5-Hydroxyindoleacetate + H+ + NADH (R04903, EC 1.2.1.3). Catalysed by aldehyde dehydrogenase (NAD+): E1956_11100, E1956_14330, E1956_16095, E1956_16130, E1956_24285, E1956_34455, E1956_35970, E1956_40910, E1956_42920.
* 5-Hydroxykynurenamine <=> 4,6-Dihydroxyquinoline. 5-Hydroxykynurenamine + H2O + Oxygen <=> 4,6-Dihydroxyquinoline + Ammonia + Hydrogen peroxide + H2O (R04908, EC 1.4.3.4). Catalysed by monoamine oxidase: E1956_16220, E1956_16265, E1956_42780, E1956_42815.
* L-Selenocystathionine <=> Selenohomocysteine. L-Selenocystathionine + H2O <=> Selenohomocysteine + Ammonia + Pyruvate (R04941, EC 4.4.1.13). Catalysed by cysteine-S-conjugate beta-lyase: E1956_10175.
* Selenohomocysteine <=> L-Selenomethionine. Selenohomocysteine + 5-Methyltetrahydropteroyltri-L-glutamate <=> L-Selenomethionine + Tetrahydropteroyltri-L-glutamate (R09365, EC 2.1.1.13, 2.1.1.14). Catalysed by 5-methyltetrahydrofolate--homocysteine methyltransferase: E1956_01820, metH; 5-methyltetrahydropteroyltriglutamate--homocysteine methyltransferase: E1956_34890.
* L-Selenomethionine <=> Selenomethionyl-tRNA(Met). ATP + L-Selenomethionine + tRNA(Met) <=> AMP + Diphosphate + Selenomethionyl-tRNA(Met) (R04773, EC 6.1.1.10). Catalysed by methionyl-tRNA synthetase: metG (E1956_14420), E1956_34025.
* Guanosine 3'-phosphate <=> Guanosine. Guanosine 3'-phosphate + H2O <=> Guanosine + Orthophosphate (R02148, EC 3.1.3.6). Catalysed by 5'/3'-nucleotidase: surE.
* trans-3-Chloroacrylic acid <=> trans-3-Chloroallyl aldehyde. trans-3-Chloroallyl aldehyde + H2O <=> trans-3-Chloroacrylic acid + 2 H+ (R05237, EC 1.2.1.3). Catalysed by aldehyde dehydrogenase (NAD+): E1956_11100, E1956_14330, E1956_16095, E1956_16130, E1956_24285, E1956_34455, E1956_35970, E1956_40910, E1956_42920.
* trans-3-Chloroallyl aldehyde <=> trans-3-Chloro-2-propene-1-ol. trans-3-Chloro-2-propene-1-ol + NAD+ <=> trans-3-Chloroallyl aldehyde + NADH + H+ (R05233, EC 1.1.1.1). Catalysed by alcohol dehydrogenase: E1956_16650, E1956_23840, E1956_35750; S-(hydroxymethyl)glutathione dehydrogenase / alcohol dehydrogenase: E1956_30585, E1956_43980; alcohol dehydrogenase, propanol-preferring: adhP.
* trans-3-Chloro-2-propene-1-ol <=> trans-1,3-Dichloropropene. trans-1,3-Dichloropropene + H2O <=> trans-3-Chloro-2-propene-1-ol + Hydrochloric acid (R05367, EC 3.8.1.5). Catalysed by haloalkane dehalogenase: E1956_17670.
* cis-3-Chloroacrylic acid <=> cis-3-Chloroallyl aldehyde. cis-3-Chloroallyl aldehyde + H2O <=> cis-3-Chloroacrylic acid + 2 H+ (R05238, EC 1.2.1.3). Catalysed by aldehyde dehydrogenase (NAD+): E1956_11100, E1956_14330, E1956_16095, E1956_16130, E1956_24285, E1956_34455, E1956_35970, E1956_40910, E1956_42920.
* cis-3-Chloroallyl aldehyde <=> cis-3-Chloro-2-propene-1-ol. cis-3-Chloro-2-propene-1-ol + NAD+ <=> cis-3-Chloroallyl aldehyde + NADH + H+ (R05234, EC 1.1.1.1). Catalysed by alcohol dehydrogenase: E1956_16650, E1956_23840, E1956_35750; S-(hydroxymethyl)glutathione dehydrogenase / alcohol dehydrogenase: E1956_30585, E1956_43980; alcohol dehydrogenase, propanol-preferring: adhP.
* cis-3-Chloro-2-propene-1-ol <=> cis-1,3-Dichloropropene. cis-1,3-Dichloropropene + H2O <=> cis-3-Chloro-2-propene-1-ol + Hydrochloric acid (R05368, EC 3.8.1.5). Catalysed by haloalkane dehalogenase: E1956_17670.
* 2,5-Dichlorohydroquinone <=> 5-Chloro-2-hydroxy-p-benzoquinone. 2,5-Dichlorohydroquinone + FADH2 + Oxygen <=> 5-Chloro-2-hydroxy-p-benzoquinone + FAD + H2O + Cl- (R05446, EC 1.14.14.-). Catalysed by flavin reductase: E1956_22230.
* Chloroacetic acid <=> Chloroacetaldehyde. Chloroacetaldehyde + NAD+ + H2O <=> Chloroacetic acid + NADH + H+ (R05286, EC 1.2.1.3). Catalysed by aldehyde dehydrogenase (NAD+): E1956_11100, E1956_14330, E1956_16095, E1956_16130, E1956_24285, E1956_34455, E1956_35970, E1956_40910, E1956_42920.
* 2-Chloroethanol <=> 1,2-Dichloroethane. 1,2-Dichloroethane + H2O <=> 2-Chloroethanol + Hydrochloric acid (R05284, EC 3.8.1.5). Catalysed by haloalkane dehalogenase: E1956_17670.
* Chloroacetic acid <=> Glycolate. Chloroacetic acid + H2O <=> Glycolate + Hydrochloric acid (R05287, EC 3.8.1.2, 3.8.1.3). Catalysed by 2-haloacid dehalogenase: E1956_04895, E1956_11590, E1956_27675, E1956_33955; haloacetate dehalogenase: E1956_01955, E1956_31025, E1956_32885.
* Adipyl-CoA <=> 5-Carboxy-2-pentenoyl-CoA. Adipyl-CoA + FAD <=> 5-Carboxy-2-pentenoyl-CoA + FADH2 (R06943, EC 1.3.99.-). Catalysed by acyl-CoA dehydrogenase: E1956_08640, E1956_09120, E1956_16050.
* 2-Chloromaleylacetate <=> 2-Maleylacetate. 2-Chloromaleylacetate + NADH <=> 2-Maleylacetate + NAD+ + Cl- (R05355, EC 1.3.1.32). Catalysed by maleylacetate reductase: E1956_22190, E1956_28725, E1956_38450, E1956_40625, E1956_41165.
* 2,4,5-Trichlorophenol <=> 2,5-Dichloro-p-benzoquinone. 2,4,5-Trichlorophenol + FADH2 + Oxygen <=> 2,5-Dichloro-p-benzoquinone + FAD + H2O + Cl- (R05447, EC 1.14.14.-). Catalysed by flavin reductase: E1956_22230.
* Fluorene <=> Fluoren-9-ol. Fluorene + Oxygen + NADH + H+ <=> Fluoren-9-ol + NAD+ + H2O (R05422, EC 1.14.12.12, 1.14.12.-). Catalysed by naphthalene 1,2-dioxygenase ferredoxin component: E1956_31985, E1956_38430; naphthalene 1,2-dioxygenase ferredoxin reductase component: E1956_38415.
* cis-2-Chloro-4-carboxymethylenebut-2-en-1,4-olide <=> 2-Chloromaleylacetate. cis-2-Chloro-4-carboxymethylenebut-2-en-1,4-olide + H2O <=> 2-Chloromaleylacetate (R05511, EC 3.1.1.45). Catalysed by carboxymethylenebutenolidase: E1956_02220, E1956_15600, E1956_20790, E1956_25055, E1956_34080, E1956_34090, E1956_38405, E1956_39450, E1956_44180.
* 4-Chlorophenol <=> 4-Chlorocatechol. 4-Chlorophenol + Oxygen + NADPH + H+ <=> 4-Chlorocatechol + NADP+ + H2O (R05441, EC 1.14.13.20). Catalysed by 2,4-dichlorophenol 6-monooxygenase: E1956_31265, E1956_41035, E1956_42495, E1956_45915.
* Biuret <=> Urea-1-carboxylate. Biuret + H2O <=> Urea-1-carboxylate + Ammonia (R05563, EC 3.5.1.84). Catalysed by biuret amidohydrolase: E1956_43620.
* D-Arabitol <=> D-Xylulose. D-Arabitol + NAD+ <=> D-Xylulose + NADH + H+ (R05604, EC 1.1.1.11). Catalysed by D-arabinitol 4-dehydrogenase: E1956_06085.
* Cobalt-precorrin 3 <=> Cobalt-precorrin 4. Cobalt-precorrin 3 + S-Adenosyl-L-methionine <=> Cobalt-precorrin 4 + S-Adenosyl-L-homocysteine (R05809, EC 2.1.1.131). Catalysed by cobalt-precorrin 5A hydrolase / cobalt-factor III methyltransferase / precorrin-3B C17-methyltransferase: cobJ.
* L-Allothreonine <=> Glycine. L-Allothreonine <=> Glycine + Acetaldehyde (R06171, EC 4.1.2.48). Catalysed by threonine aldolase: ltaE.
* (R,R)-Tartaric acid <=> 2-Hydroxy-3-oxosuccinate. (R,R)-Tartaric acid + NAD+ <=> 2-Hydroxy-3-oxosuccinate + NADH + H+ (R06180, EC 1.1.1.93). Catalysed by tartrate dehydrogenase/decarboxylase / D-malate dehydrogenase: E1956_32125, E1956_40265.
* Anthracene <=> Anthracene-cis-1,2-dihydrodiol. Anthracene + Oxygen + NADH + H+ <=> Anthracene-cis-1,2-dihydrodiol + NAD+ (R07704, EC 1.14.12.12). Catalysed by naphthalene 1,2-dioxygenase ferredoxin component: E1956_31985, E1956_38430; naphthalene 1,2-dioxygenase ferredoxin reductase component: E1956_38415.
* (R)-Lipoate <=> Lipoyl-AMP. ATP + (R)-Lipoate <=> Diphosphate + Lipoyl-AMP (R07770, EC 6.3.1.20). Catalysed by lipoate---protein ligase: E1956_08670.
* 2-Fluorobenzoate <=> 2-Fluorocyclohexadiene-cis,cis-1,2-diol-1-carboxylate. 2-Fluorobenzoate + NADH + H+ + Oxygen <=> 2-Fluorocyclohexadiene-cis,cis-1,2-diol-1-carboxylate + NAD+ (R08100, EC 1.14.12.10). Catalysed by benzoate/toluate 1,2-dioxygenase subunit alpha: E1956_38625; benzoate/toluate 1,2-dioxygenase subunit beta: benB; benzoate/toluate 1,2-dioxygenase reductase component: E1956_38615.
* 3-Fluorobenzoate <=> 5-Fluorocyclohexadiene-cis,cis-1,2-diol-1-carboxylate. 3-Fluorobenzoate + NADH + H+ + Oxygen <=> 5-Fluorocyclohexadiene-cis,cis-1,2-diol-1-carboxylate + NAD+ (R08109, EC 1.14.12.10). Catalysed by benzoate/toluate 1,2-dioxygenase subunit alpha: E1956_38625; benzoate/toluate 1,2-dioxygenase subunit beta: benB; benzoate/toluate 1,2-dioxygenase reductase component: E1956_38615.
* 5-Fluorocyclohexadiene-cis,cis-1,2-diol-1-carboxylate <=> 4-Fluorocatechol. 5-Fluorocyclohexadiene-cis,cis-1,2-diol-1-carboxylate + NAD+ <=> 4-Fluorocatechol + NADH + CO2 + H+ (R08112, EC 1.3.1.25). Catalysed by dihydroxycyclohexadiene carboxylate dehydrogenase: E1956_38610.
* 4-Fluorocatechol <=> 3-Fluoro-cis,cis-muconate. 4-Fluorocatechol + Oxygen <=> 3-Fluoro-cis,cis-muconate (R08115, EC 1.13.11.1). Catalysed by catechol 1,2-dioxygenase: catA.
* 3-Fluoro-cis,cis-muconate <=> 4-Fluoromuconolactone (R08116, EC 5.5.1.1). Catalysed by muconate cycloisomerase: E1956_29870, E1956_38640.
* 4-Fluoromuconolactone <=> 2-Maleylacetate. 4-Fluoromuconolactone + H2O <=> 2-Maleylacetate + Hydrofluoric acid (R08121, EC 3.1.1.45). Catalysed by carboxymethylenebutenolidase: E1956_02220, E1956_15600, E1956_20790, E1956_25055, E1956_34080, E1956_34090, E1956_38405, E1956_39450, E1956_44180.
* 4-Fluorobenzoate <=> 4-Fluorocyclohexadiene-cis,cis-1,2-diol-1-carboxylate. 4-Fluorobenzoate + NADH + H+ + Oxygen <=> 4-Fluorocyclohexadiene-cis,cis-1,2-diol-1-carboxylate + NAD+ (R08110, EC 1.14.12.10). Catalysed by benzoate/toluate 1,2-dioxygenase subunit alpha: E1956_38625; benzoate/toluate 1,2-dioxygenase subunit beta: benB; benzoate/toluate 1,2-dioxygenase reductase component: E1956_38615.
* 4-Fluorocyclohexadiene-cis,cis-1,2-diol-1-carboxylate <=> 4-Fluorocatechol. 4-Fluorocyclohexadiene-cis,cis-1,2-diol-1-carboxylate + NAD+ <=> 4-Fluorocatechol + NADH + CO2 + H+ (R08113, EC 1.3.1.25). Catalysed by dihydroxycyclohexadiene carboxylate dehydrogenase: E1956_38610.
* Ethanol <=> Acetaldehyde. Ethanol + Ubiquinone <=> Acetaldehyde + Ubiquinol (R09479, EC 1.1.5.5). Catalysed by alcohol dehydrogenase (quinone), cytochrome c subunit: E1956_21595, E1956_22730.
* FADH2 <=> FAD. FADH2 + NAD+ <=> FAD + NADH + H+ (R09748, EC 1.5.1.37). Catalysed by flavin reductase: E1956_22230.
* 1D-chiro-Inositol <=> 1-Keto-D-chiro-inositol. 1D-chiro-Inositol + NAD+ <=> 1-Keto-D-chiro-inositol + NADH + H+ (R09951, EC 1.1.1.369). Catalysed by myo-inositol 2-dehydrogenase / D-chiro-inositol 1-dehydrogenase: E1956_12870, iolG.
* 1-Keto-D-chiro-inositol <=> 2,4,6/3,5-Pentahydroxycyclohexanone (R09952, EC 5.3.99.11). Catalysed by 2-keto-myo-inositol isomerase: E1956_31735.
* Linamarin <=> Acetone cyanohydrin. Linamarin + H2O <=> Acetone cyanohydrin + beta-D-Glucose (R10040, EC 3.2.1.21). Catalysed by beta-glucosidase: E1956_10780.
* Furfural <=> 2-Furoate. Furfural + H2O + Oxygen <=> 2-Furoate + Hydrogen peroxide (R10212). Catalysed by 5-(hydroxymethyl)furfural/furfural oxidase: E1956_41815, E1956_41860.
* 2-Dehydro-3-deoxy-L-fuconate <=> 2,4-Diketo-3-deoxy-L-fuconate. 2-Dehydro-3-deoxy-L-fuconate + NAD+ <=> 2,4-Diketo-3-deoxy-L-fuconate + NADH + H+ (R10690, EC 1.1.1.434). Catalysed by 2-dehydro-3-deoxy-L-fuconate 4-dehydrogenase: E1956_24125.
* L-Allothreonine <=> L-2-Amino-3-oxobutanoic acid. L-Allothreonine + NADP+ <=> L-2-Amino-3-oxobutanoic acid + NADPH + H+ (R10851, EC 1.1.1.381). Catalysed by 3-hydroxy acid dehydrogenase / malonic semialdehyde reductase: ydfG.
* (S)-2-Aminobutanoate <=> 2-Oxobutanoate. (S)-2-Aminobutanoate + 2-Oxoglutarate <=> 2-Oxobutanoate + L-Glutamate (R10991, EC 2.6.1.42). Catalysed by branched-chain amino acid aminotransferase: E1956_20945.
* (S)-2-Aminobutanoate <=> gamma-L-Glutamyl-L-2-aminobutyrate. ATP + L-Glutamate + (S)-2-Aminobutanoate <=> ADP + Orthophosphate + gamma-L-Glutamyl-L-2-aminobutyrate (R10993, EC 6.3.2.2). Catalysed by glutamate---cysteine ligase: gshA, E1956_02860.
* gamma-L-Glutamyl-L-2-aminobutyrate <=> Ophthalmate. ATP + gamma-L-Glutamyl-L-2-aminobutyrate + Glycine <=> ADP + Orthophosphate + Ophthalmate (R10994, EC 6.3.2.3). Catalysed by glutathione synthase: gshB.
* (R)-Lipoate <=> Enzyme N6-(lipoyl)lysine. ATP + (R)-Lipoate + [Lipoyl-carrier protein]-L-lysine <=> Protein N6-(lipoyl)lysine + AMP + Diphosphate (R11143, EC 6.3.1.20). Catalysed by lipoate---protein ligase: E1956_08670.
* H. pylori KDO2-lipid IVA <=> Stearoyl-KDO2-lipid IVA. Octadecanoyl-[acyl-carrier protein] + H. pylori KDO2-lipid IVA <=> Stearoyl-KDO2-lipid IVA + Acyl-carrier protein (R12193, EC 2.3.1.-). Catalysed by Kdo2-lipid IVA lauroyltransferase/acyltransferase: E1956_02390.
* Acyl-[acyl-carrier protein] <=> Acyl phosphate. Acyl-[acyl-carrier protein] + Orthophosphate <=> Acyl phosphate + Acyl-carrier protein (R12240, EC 2.3.1.274). Catalysed by phosphate acyltransferase: plsX (E1956_07865).
* (R)-Lipoate <=> Lipoylprotein. ATP + (R)-Lipoate + Glycine cleavage system H <=> Lipoylprotein + AMP + Diphosphate (R12433, EC 6.3.1.20). Catalysed by lipoate---protein ligase: E1956_08670.
* Dihydrolipoate <=> Dihydrolipoyl-AMP. ATP + Dihydrolipoate <=> Dihydrolipoyl-AMP + Diphosphate (R12434). Catalysed by lipoate---protein ligase: E1956_08670.
* Daidzin <=> Daidzein. Daidzin + H2O <=> Daidzein + beta-D-Glucose (R13051, EC 3.2.1.21). Catalysed by beta-glucosidase: E1956_10780.
* Pre-alcaligin <=> Alcaligin. Pre-alcaligin + ATP <=> Alcaligin + Diphosphate + AMP (R13592, EC 6.3.2.-). Catalysed by alcaligin synthetase: E1956_36535.
* Acyl-[acyl-carrier protein] + Malonyl-[acyl-carrier protein] <=> 3-Oxoacyl-[acyl-carrier protein] + CO2 + Acyl-carrier protein (R02768, EC 2.3.1.179, 2.3.1.41). Catalysed by 3-oxoacyl-[acyl-carrier-protein] synthase I: E1956_39970; 3-oxoacyl-[acyl-carrier-protein] synthase II: fabF.
* 1,3,4,6-Tetrachloro-1,4-cyclohexadiene + H2O <=> 2,4,5-Trichloro-2,5-cyclohexadiene-1-ol + Hydrochloric acid (R05369, EC 3.8.1.5). Catalysed by haloalkane dehalogenase: E1956_17670.
* 2,4,5-Trichloro-2,5-cyclohexadiene-1-ol + H2O <=> 2,5-Dichloro-2,5-cyclohexadiene-1,4-diol + Hydrochloric acid (R05370, EC 3.8.1.5). Catalysed by haloalkane dehalogenase: E1956_17670.

[Other genes on the map]
* E1956_42330: hypothetical protein [K00404; EC 7.1.1.9]
* E1956_42325: cytochrome-c oxidase [K00405]
* petA (E1956_04765): ubiquinol-cytochrome c reductase iron-sulfur subunit [K00411; EC 7.1.1.8]
* E1956_04770: cytochrome bc complex cytochrome b subunit [K00412]
* E1956_04775: cytochrome c1 [K00413]
* cydX (E1956_01430): cytochrome bd-I oxidase subunit CydX [K00424; EC 7.1.1.7]
* E1956_06510: acyl-CoA desaturase [K00507; EC 1.14.19.1]
* E1956_37270: steroid delta-isomerase [K01822; EC 5.3.3.1]
* atpB (E1956_03135): F0F1 ATP synthase subunit A [K02108]
* E1956_03145: F0F1 ATP synthase subunit B [K02109]
* atpE (E1956_03140): F0F1 ATP synthase subunit C [K02110]
* E1956_03155: F0F1 ATP synthase subunit alpha [K02111; EC 7.1.2.2, 7.2.2.1]
* atpD (E1956_03165): F0F1 ATP synthase subunit beta [K02112; EC 7.1.2.2, 7.2.2.1]
* E1956_03150: F0F1 ATP synthase subunit delta [K02113]
* E1956_03170: F0F1 ATP synthase subunit epsilon [K02114]
* atpG (E1956_03160): F0F1 ATP synthase subunit gamma [K02115]
* E1956_01515: cytochrome c oxidase assembly protein [K02258]
* ctaD (E1956_01525): cytochrome c oxidase subunit I [K02274; EC 7.1.1.9]
* E1956_19615: b(o/a)3-type cytochrome-c oxidase subunit 1 [K02274; EC 7.1.1.9]
* coxB (E1956_01530): cytochrome c oxidase subunit II [K02275; EC 7.1.1.9]
* E1956_19610: cytochrome C oxidase subunit II [K02275; EC 7.1.1.9]
* E1956_01505: cytochrome c oxidase subunit 3 [K02276; EC 7.1.1.9]
* cyoC (E1956_19175): cytochrome o ubiquinol oxidase subunit III [K02299]
* cyoC (E1956_21430): cytochrome o ubiquinol oxidase subunit III [K02299]
* cyoC (E1956_25760): cytochrome o ubiquinol oxidase subunit III [K02299]
* cyoD (E1956_19180): cytochrome o ubiquinol oxidase subunit IV [K02300]
* cyoD (E1956_21425): cytochrome o ubiquinol oxidase subunit IV [K02300]
* cyoD (E1956_25765): cytochrome o ubiquinol oxidase subunit IV [K02300]
* E1956_27950: ribose ABC transporter [K02431; EC 5.1.3.29]
* waaC (E1956_07070): lipopolysaccharide heptosyltransferase I [K02841; EC 2.4.99.23]
* waaC (E1956_14755): lipopolysaccharide heptosyltransferase I [K02841; EC 2.4.99.23]
* waaF (E1956_05875): lipopolysaccharide heptosyltransferase II [K02843; EC 2.4.99.24]
* E1956_13590: O-antigen ligase family protein [K02847; EC 2.4.99.26]
* E1956_05090: penicillin-binding protein 2 [K03587; EC 3.4.16.4]
* E1956_23955: penicillin-binding protein 2 [K03587; EC 3.4.16.4]
* mtgA (E1956_05385): monofunctional biosynthetic peptidoglycan transglycosylase [K03814; EC 2.4.99.28]
* E1956_34375: oxidoreductase [K03863]
* E1956_38265: oxidoreductase [K03863]
* E1956_41110: oxidoreductase [K03863]
* E1956_43950: oxidoreductase [K03863]
* E1956_15595: NAD(P)/FAD-dependent oxidoreductase [K03885; EC 1.6.5.9]
* E1956_27165: NAD(P)/FAD-dependent oxidoreductase [K03885; EC 1.6.5.9]
* E1956_45515: NAD(P)/FAD-dependent oxidoreductase [K03885; EC 1.6.5.9]
* E1956_04510: penicillin-binding protein 1A [K05366; EC 2.4.99.28, 3.4.16.4]
* E1956_11025: penicillin-binding protein 1A [K05366; EC 2.4.99.28, 3.4.16.4]
* E1956_24070: penicillin-binding protein [K05366; EC 2.4.99.28, 3.4.16.4]
* E1956_37865: penicillin-binding protein [K05366; EC 2.4.99.28, 3.4.16.4]
* mrdA (E1956_02540): penicillin-binding protein 2 [K05515; EC 3.4.16.4]
* E1956_27575: quinol oxidase [K05908; EC 1.8.5.2]
* E1956_01710: D-alanyl-D-alanine carboxypeptidase [K07258; EC 3.4.16.4]
* dacB (E1956_05935): D-alanyl-D-alanine carboxypeptidase/D-alanyl-D-alanine-endopeptidase [K07259; EC 3.4.16.4, 3.4.21.-]
* E1956_02145: c-type cytochrome [K08738]
* E1956_14560: c-type cytochrome [K08738]
* E1956_40290: cytochrome C [K08738]
* E1956_34020: ornithine monooxygenase [K10531; EC 1.14.13.195, 1.14.13.196]
* E1956_40130: peptidase C45 [K19200]

[Modules complete in this genome]
* Valine/isoleucine biosynthesis, pyruvate => valine / 2-oxobutanoate => isoleucine (M00019)
* Serine biosynthesis, glycerate-3P => serine (M00020)
* Cysteine biosynthesis, serine => cysteine (M00021)
* Shikimate pathway, phosphoenolpyruvate + erythrose-4P => chorismate (M00022)
* Tryptophan biosynthesis, chorismate => tryptophan (M00023)
* Phenylalanine biosynthesis, chorismate => phenylpyruvate => phenylalanine (M00024)
* Tyrosine biosynthesis, chorismate => HPP => tyrosine (M00025)
* Tetrahydrofolate biosynthesis, GTP => THF (M00126)
* C10-C20 isoprenoid biosynthesis, bacteria (M00364)
* Histidine biosynthesis, PRPP => histidine (M00026)
* Ornithine biosynthesis, glutamate => ornithine (M00028)
* Pyrimidine degradation, uracil => beta-alanine, thymine => 3-aminoisobutanoate (M00046)
* De novo purine biosynthesis, PRPP + glutamine => IMP (M00048)
* Adenine ribonucleotide biosynthesis, IMP => ADP,ATP (M00049)
* Guanine ribonucleotide biosynthesis, IMP => GDP,GTP (M00050)
* Pyrimidine ribonucleotide biosynthesis, UMP => UDP/UTP,CDP/CTP (M00052)
* Deoxyribonucleotide biosynthesis, ADP/GDP/CDP/UDP => dATP/dGTP/dCTP/dUTP (M00053)
* Leucine degradation, leucine => acetoacetate + acetyl-CoA (M00036)
* beta-Oxidation, acyl-CoA synthesis (M00086)
* CMP-KDO biosynthesis, ribulose-5P => CMP-KDO (M00063)
* ADP-LDmanHep biosynthesis, sedoheptulose-7P => ADP-LDmanHep (M00064)
* Cytochrome bd ubiquinol oxidase (M00153)
* Tyrosine degradation, tyrosine => homogentisate (M00044)
* Histidine degradation, histidine => N-formiminoglutamate => glutamate (M00045)
* NADH:quinone oxidoreductase, prokaryotes (M00144)
* Succinate dehydrogenase, prokaryotes (M00149)
* Citrate cycle, first carbon oxidation, oxaloacetate => 2-oxoglutarate (M00010)
* Citrate cycle, second carbon oxidation, 2-oxoglutarate => oxaloacetate (M00011)
* Glyoxylate cycle (M00012)
* Glycolysis, core module involving three-carbon compounds (M00002)
* Gluconeogenesis, oxaloacetate => fructose-6P (M00003)
* Pentose phosphate pathway (Pentose phosphate cycle) (M00004)
* PRPP biosynthesis, ribose-5P => PRPP (M00005)
* Pentose phosphate pathway, oxidative phase, glucose-6P => ribulose-5P (M00006)
* NAD biosynthesis, aspartate => quinolinate => NAD (M00115)
* Ubiquinone biosynthesis, prokaryotes, chorismate (+ polyprenyl-PP) => ubiquinol (M00117)
* Glutathione biosynthesis, glutamate => glutathione (M00118)
* Pantothenate biosynthesis, valine/L-aspartate => pantothenate (M00119)
* Pentose phosphate pathway, non-oxidative phase, fructose-6P => ribose-5P (M00007)
* Entner-Doudoroff pathway, glucose-6P => glyceraldehyde-3P + pyruvate (M00008)
* Citrate cycle (TCA cycle, Krebs cycle) (M00009)
* Proline biosynthesis, glutamate => proline (M00015)
* Lysine biosynthesis, succinyl-DAP pathway, aspartate => lysine (M00016)
* Threonine biosynthesis, aspartate => homoserine => threonine (M00018)
* Coenzyme A biosynthesis, pantothenate => CoA (M00120)
* Heme biosynthesis, plants and bacteria, glutamate => heme (M00121)
* Cobalamin biosynthesis, cobyrinate a,c-diamide => cobalamin (M00122)
* C5 isoprenoid biosynthesis, non-mevalonate pathway (M00096)
* Homoprotocatechuate degradation, homoprotocatechuate => 2-oxohept-3-enedioate (M00533)
* Benzoate degradation, cyclohexanecarboxylic acid =>pimeloyl-CoA (M00540)
* Trans-cinnamate degradation, trans-cinnamate => acetyl-CoA (M00545)
* Purine degradation, xanthine => urea (M00546)
* Cytochrome bc1 complex respiratory unit (M00151)
* Cytochrome c oxidase, prokaryotes (M00155)
* Benzene degradation, benzene => catechol (M00548)
* UDP-Glc biosynthesis, Glc => UDP-Glc (M00549)
* Galactonate degradation, De Ley-Doudoroff pathway, galactonate => glycerate-3P (M00552)
* Betaine biosynthesis, choline => betaine (M00555)
* Glycine cleavage system (M00621)
* Cytochrome o ubiquinol oxidase (M00417)
* Assimilatory nitrate reduction, nitrate => ammonia (M00531)
* Benzoate degradation, benzoate => catechol / methylbenzoate => methylcatechol (M00551)
* Anthranilate degradation, anthranilate => catechol (M00637)
* Trehalose biosynthesis, D-glucose-1P => trehalose (M00565)
* Catechol ortho-cleavage, catechol => 3-oxoadipate (M00568)
* Isoleucine biosynthesis, threonine => 2-oxobutanoate => isoleucine (M00570)
* F-type ATPase, prokaryotes and chloroplasts (M00157)
* Phosphate acetyltransferase-acetate kinase pathway, acetyl-CoA => acetate (M00579)
* Leucine biosynthesis, 2-oxoisovalerate => 2-oxoisocaproate (M00432)
* Fatty acid biosynthesis, initiation (M00082)
* Fatty acid biosynthesis, elongation (M00083)
* CAM (Crassulacean acid metabolism), dark (M00168)
* Pyruvate oxidation, pyruvate => acetyl-CoA (M00307)
* beta-Oxidation (M00087)
* Phosphatidylcholine (PC) biosynthesis, PE => PC (M00091)
* Phosphatidylethanolamine (PE) biosynthesis, PA => PS => PE (M00093)
* Salicylate degradation, salicylate => gentisate (M00638)
* Arginine biosynthesis, ornithine => arginine (M00844)
* dTDP-L-Rha biosynthesis, Glc-1P => dTDP-L-Rha (M00793)
* Glycogen biosynthesis, glucose-1P => glycogen/starch (M00854)
* Arginine succinyltransferase pathway, arginine => glutamate (M00879)
* Lipoic acid biosynthesis, plants and bacteria, octanoyl-ACP => dihydrolipoyl-E2/H (M00881)
* Molybdenum cofactor biosynthesis, GTP => molybdenum cofactor (M00880)
* Pyrimidine deoxyribonucleotide biosynthesis, UDP => dTTP (M00938)
* Betaine degradation, bacteria, betaine => pyruvate (M00975)
* Hydroxyproline degradation, trans-4-hydroxy-L-proline => 2-oxoglutarate (M00948)
* Proline degradation, proline => glutamate (M00970)
* Guanine ribonucleotide degradation, GMP => Urate (M00959)
* Cobalamin biosynthesis, aerobic, uroporphyrinogen III => precorrin 2 => cobyrinate a,c-diamide (M00925)
* UDP-GlcNAc biosynthesis, prokaryotes, Fru-6P => UDP-GlcNAc (M00909)
* Adenine ribonucleotide degradation, AMP => Urate (M00958)
* Ectoine degradation, ectoine => aspartate (M00919)
* UDP-MurNAc biosynthesis, Fru-6P => UDP-MurNAc (M00995)
* GDP-L-Fuc biosynthesis, GDP-Man => GDP-L-Fuc (M01016)
* UDP-GalNAcA biosynthesis, UDP-GlcNAc => UDP-GalNAcA (M01036)
* PreQ1 biosynthesis, GTP => 7-Aminomethyl-7-deazaguanine (M00988)
* UDP-MurNAc biosynthesis, anhMurNAc => UDP-MurNAc (M00996)
* Methylcitrate cycle (M00982)
* GDP-Man biosynthesis, Fru-6P => GDP-Man (M01000)
* GDP-6-deoxy-Tal biosynthesis, GDP-Man => GDP-6-deoxy-Tal (M01019)

[Related pathways]
* Glycolysis / Gluconeogenesis; Citrate cycle (TCA cycle); Pentose phosphate pathway; Pentose and glucuronate interconversions; Fructose and mannose metabolism; Galactose metabolism; Ascorbate and aldarate metabolism; Fatty acid biosynthesis; Fatty acid degradation; Steroid biosynthesis; Ubiquinone and other terpenoid-quinone biosynthesis; Oxidative phosphorylation; Arginine biosynthesis; Purine metabolism; Caffeine metabolism; Pyrimidine metabolism; Alanine, aspartate and glutamate metabolism; Glycine, serine and threonine metabolism; Monobactam biosynthesis; Cysteine and methionine metabolism; Valine, leucine and isoleucine degradation; Valine, leucine and isoleucine biosynthesis; Lysine biosynthesis; Lysine degradation; Penicillin and cephalosporin biosynthesis; Arginine and proline metabolism; Carbapenem biosynthesis; Histidine metabolism; Tyrosine metabolism; Phenylalanine metabolism; Chlorocyclohexane and chlorobenzene degradation; Benzoate degradation; Fluorobenzoate degradation; Furfural degradation; Tryptophan metabolism; Phenylalanine, tyrosine and tryptophan biosynthesis; Novobiocin biosynthesis; Phenazine biosynthesis; beta-Alanine metabolism; Taurine and hypotaurine metabolism; Phosphonate and phosphinate metabolism; Selenocompound metabolism; Cyanoamino acid metabolism; D-Amino acid metabolism; Glutathione metabolism; Starch and sucrose metabolism; Amino sugar and nucleotide sugar metabolism; Streptomycin biosynthesis; Polyketide sugar unit biosynthesis; Acarbose and validamycin biosynthesis; Lipopolysaccharide biosynthesis; O-Antigen nucleotide sugar biosynthesis; Exopolysaccharide biosynthesis; Peptidoglycan biosynthesis; Teichoic acid biosynthesis; Glycerolipid metabolism; Inositol phosphate metabolism; Glycerophospholipid metabolism; alpha-Linolenic acid metabolism; Pyruvate metabolism; Dioxin degradation; Xylene degradation; Toluene degradation; Polycyclic aromatic hydrocarbon degradation; Chloroalkane and chloroalkene degradation; Naphthalene degradation; Aminobenzoate degradation; Glyoxylate and dicarboxylate metabolism; Nitrotoluene degradation; Propanoate metabolism; Ethylbenzene degradation; Styrene degradation; Butanoate metabolism; C5-Branched dibasic acid metabolism; One carbon pool by folate; Methane metabolism; Carbon fixation by Calvin cycle; Other carbon fixation pathways; Thiamine metabolism; Riboflavin metabolism; Vitamin B6 metabolism; Nicotinate and nicotinamide metabolism; Pantothenate and CoA biosynthesis; Biotin metabolism; Lipoic acid metabolism; Folate biosynthesis; Atrazine degradation; Porphyrin metabolism; Terpenoid backbone biosynthesis; Limonene degradation; Carotenoid biosynthesis; Pinene, camphor and geraniol degradation; Sesquiterpenoid and triterpenoid biosynthesis; Nitrogen metabolism; Sulfur metabolism; Caprolactam degradation; Degradation of flavonoids; Steroid degradation; Biosynthesis of various antibiotics; Biosynthesis of various plant secondary metabolites; Biosynthesis of unsaturated fatty acids
